SRR9275513.asm1 (Gibbons-Lab/2021_microbiome_course_data), a genome-scale metabolic model of an organism or community that the file does not name: subsystems with one or two reactions
The model file names no subsystems; reactions are grouped by the subsystem or pathway that their identifiers have in BiGG, VMH, KEGG or MetaCyc, so a group may be only a fragment of its pathway.

Pantothenate and CoA biosynthesis
1. 2-dehydropantoate formaldehyde-lyase (3-methyl-2-oxobutanoate-forming), EC 2.1.2.11, 4.1.2.12
   2-Dehydropantoate <=> 3-Methyl-2-oxobutanoate + Formaldehyde  (cytosol)

Ubiquinone and other terpenoid-quinone biosynthesis
1. 2 succinyl 6 hydroxy 2 4 cyclohexadiene 1 carboxylate synthase, EC 2.2.1.9, 2.5.1.64, 4.1.1.71, 4.1.3.-, 4.2.99.20
   2-Oxoglutarate + H+ + Isochorismate <=> 2-Succinyl-6-hydroxy-2,4-cyclohexadiene-1-carboxylate + CO2 + Pyruvate  (cytosol)
2. R05611
   All-trans-Heptaprenyl diphosphate + Isopentenyl diphosphate => All-trans-Octaprenyl diphosphate + Diphosphate  (cytosol)

Benzoate degradation
1. 3-oxoadipyl-CoA thiolase, EC 2.3.1.16, 2.3.1.174
   CoA + 3-Oxoadipyl-CoA => Acetyl-CoA + Succinyl-CoA  (cytosol)
2. 4 carboxymuconolactone decarboxylase, EC 4.1.1.44
   4-Carboxymuconolactone + H+ => 5-Oxo-4,5-dihydrofuran-2-acetate + CO2  (cytosol)
   Genes: k141_44_40

Aminosugars metabolism
1. Phosphoacetylglucosamine mutase, EC 5.4.2.3
   N-Acetyl-D-glucosamine 6-phosphate <=> N-Acetyl-D-glucosamine 1-phosphate  (cytosol)
   Genes: k141_54_19

Selenoamino acid metabolism
1. O3-Acetyl-L-serine acetate-lyase (adding hydrogen sulfide), cytosol, EC 2.5.1.47
   O-Acetyl-L-serine + Selenide => Acetate + Selenocysteine  (cytosol)
   Genes: k141_146_13
2. Selenocysteine lyase (nadph)
   NADPH + Selenocysteine => L-Alanine + NADP+ + Selenide  (cytosol)
   Genes: k141_51_29 or k141_67_28

Alternate Carbon, Butanediol Metabolism
1. Acetoin dehydrogenase
   R Acetoin + CoA + NAD+ => Acetaldehyde + Acetyl-CoA + H+ + NADH  (cytosol)
   Genes: k141_51_135

Lysine biosynthesis
1. E N-acetyl-L,L-diaminopimelate aminotransferase, EC 2.6.1.-
   L-Glutamate + N-Acetyl-L-2-amino-6-oxopimelate <=> 2-Oxoglutarate + N6-Acetyl-LL-2,6-diaminoheptanedioate  (cytosol)
   Genes: k141_79_43
2. N-acetyl-L,L-diaminopimelate deacetylase, EC 3.5.1.47
   H2O + N6-Acetyl-LL-2,6-diaminoheptanedioate <=> LL-2,6-Diaminoheptanedioate + Acetate  (cytosol)
   Genes: k141_11_10

Nucleotides
1. Adenylate kinase (d form)
   DAMP + DATP <=> 2 DADP  (cytosol)
   Genes: k141_110_10
2. ADPglucose diphosphatase, EC 3.6.1.13, 3.6.1.21, 3.6.1.9
   ADPglucose + H2O => AMP + D-Glucose 1-phosphate + 2 H+  (cytosol)
   Genes: k141_90_9

Coenzymes and prosthetic groups
1. 4 amino 5 hydroxymethyl 2 methylpyrimidine synthetase
   5-amino-1-(5-phospho-D-ribosyl)imidazole + H2O => 4-Amino-5-hydroxymethyl-2-methylpyrimidine + Glycolaldehyde + 0.5 O2 + Phosphate  (cytosol)
   Genes: k141_51_90

Amino acid metabolism: Cysteine and Methionine metabolism
1. O-aceytlhomoserine thiol lyase
   O Acetyl L homoserine + Hydrogen sulfide => Acetate + L-Homocysteine + H+  (cytosol)
   Genes: k141_108_7 or k141_159_3

IMP Biosynthesis
1. Phosphoribosylaminoimidazole carboxylase, EC 4.1.1.21
   5-amino-1-(5-phospho-D-ribosyl)imidazole + CO2 <=> 5-amino-1-(5-phospho-D-ribosyl)imidazole-4-carboxylate + H+  (cytosol)
   Genes: k141_146_44 or k141_84_15 or k141_84_16 or (k141_146_44 and k141_146_45) or (k141_146_45 and k141_84_16) or (k141_84_15 and k141_84_16)

Stickland Reaction
1. Branched-chain-amino-acid transaminase
   (S)-3-Methyl-2-oxopentanoate + L-Glutamate <=> 2-Oxoglutarate + L-Isoleucine  (cytosol)
   Genes: k141_43_8 or k141_51_63
2. D-alanine transaminase, EC 2.6.1.21
   2-Oxoglutarate + D-Alanine <=> D-Glutamate + Pyruvate  (cytosol)
   Genes: k141_129_1

Glycerolipid metabolism
1. Alcohol dehydrogenase  glycerol  NADP, EC 1.1.1.2, 1.1.1.21, 1.1.1.372, 1.1.1.72
   D-Glyceraldehyde + H+ + NADPH <=> Glycerol + NADP+  (cytosol)
   Genes: k141_11_21 or k141_130_35 or k141_14_74 or k141_159_22 or k141_161_16 or k141_164_15 or k141_88_44
2. Dihydroxyacetone kinase, EC 2.7.1.29
   ATP + Dihydroxyacetone => ADP + Dihydroxyacetone phosphate + H+  (cytosol)
   Genes: k141_100_8

Other Amino Acid Metabolism
1. Amidase, EC 3.5.1.4
   Acetamide + H2O => Acetate + Ammonium  (cytosol)
   Genes: k141_133_24 or k141_33_44
2. Choline dehydrogenase, EC 1.1.1.1
   Choline + NAD+ => Betaine aldehyde + H+ + NADH  (cytosol)
   Genes: k141_159_22 or k141_161_16 or k141_73_21

Phenylalanine, tyrosine and tryptophan biosynthesis
1. Anthranilate synthase 2, EC 4.1.3.27
   Chorismate + Ammonium => Anthranilate + H2O + H+ + Pyruvate  (cytosol)
   Genes: k141_145_15 or k141_148_15 or k141_51_202 or (k141_145_15 and k141_51_202) or (k141_148_15 and k141_67_106)

Cofactor and Prosthetic Group Biosynthesis, Pantothenate and CoA Biosynthesis
1. ATP:pantetheine-4'-phosphate adenylyltransferase, EC 2.7.7.3
   ATP + H+ + Pantetheine 4'-phosphate => Dephospho-CoA + Diphosphate  (cytosol)
   Genes: k141_107_14

Alanine, aspartate and glutamate metabolism
1. Aspartate 4-decarboxylase, EC 4.1.1.12
   L-Aspartate + H+ => L-Alanine + CO2  (cytosol)
   Genes: k141_46_3

Cell Envelope Biosynthesis, Cellulose Metabolism
1. Beta glucosidase  periplasmic
   Cellobiose + H2O => 2 D-Glucose  (periplasm)
   Genes: k141_140_5

Cellulose Metabolism
1. Cellobiose phosphorylase, EC 2.4.1.20
   Cellobiose + Phosphate <=> D-Glucose 1-phosphate + D-Glucose  (cytosol)
   Genes: k141_84_92

Other function
1. Choline dehydrogenase  FAD dependent, EC 1.1.99.1
   Choline + FAD => Betaine aldehyde + FADH2  (cytosol)
   Genes: k141_146_51

Carbon metabolism
1. MNXR26399
   Carbon monoxide + 2 Oxidized ferredoxin + H2O <=> CO2 + 2 Reduced ferredoxin + 2 H+  (cytosol)

Heavy Metal Tolerance
1. Copper  Cu2  transport out via proton antiport  periplasm
   Copper [cytosol] + H+ [periplasm] + Potassium [periplasm] => Copper [periplasm] + H+ [cytosol] + Potassium [cytosol]
   Genes: k141_142_19

Membrane bioenergetics
1. Menaquinol oxidase  71 protons
   2 H+ [cytosol] + Menaquinol 7 [cytosol] + 0.5 O2 [cytosol] => H2O [cytosol] + 2 H+ [extracellular space] + Menaquinone 7 [cytosol]
   Genes: k141_40_5

One carbon pool by folate
1. Dihydrofolate reductase (NAD+), EC 1.5.1.3
   7,8-Dihydrofolate + H+ + NADH => NAD+ + 5,6,7,8-Tetrahydrofolate  (cytosol)
   Genes: k141_73_36
2. Glycine cleavage complex, EC 2.1.2.10
   S Aminomethyldihydrolipoylprotein CH6NS2X + 5,6,7,8-Tetrahydrofolate => Dihydrolipolprotein H2S2X + 5,10-Methylenetetrahydrofolate + Ammonium  (cytosol)
   Genes: k141_14_13

Alternate Carbon, Ascorbate and Aldarate Metabolism
1. 2 5 diketo D gluconate reductase
   2,5-diketo-D-gluconate + H+ + NADPH => 2-Dehydro-D-gluconate + NADP+  (cytosol)
   Genes: k141_88_44
2. Glucoronate dehydrogenase
   D-Glucuronate + H2O + NAD+ <=> D-Glucarate + 2 H+ + NADH  (cytosol)

NAD Metabolism
1. Deamino-NAD+ nucleotidohydrolase, EC 3.6.1.22, 3.6.1.9
   Deamino-NAD+ + H2O => AMP + 2 H+ + Nicotinate D-ribonucleotide  (cytosol)
   Genes: k141_14_14 or k141_7_16
2. Nicotinate-mononucleotide adenylyltransferase, EC 6.3.5.1
   ATP + Deamino-NAD+ + L-Glutamine + H2O => AMP + L-Glutamate + H+ + NAD+ + Diphosphate  (cytosol)
   Genes: k141_118_15 or k141_11_11

Pyrimidine catabolism
1. Dihydrouracil dehydrogenase (NADP), EC 1.3.1.2
   5,6-dihydrouracil + NADP+ <=> H+ + NADPH + Uracil  (cytosol)
   Genes: k141_67_82 or (k141_145_35 and k141_67_82)

Methionine Salvage
1. Enolase-phosphatase E1, EC 3.1.3.77
   2,3-diketo-5-methylthio-1-phosphopentane + H2O => 1,2-Dihydroxy-5-(methylthio)pent-1-en-3-one + Phosphate  (cytosol)

Fatty Acid Degradation
1. Fatty acid  CoA ligase  tetradecanoate
   ATP + CoA + Tetradecanoate (n-C14:0) => AMP + Diphosphate + Tetradecanoyl-CoA (n-C14:0CoA)  (cytosol)
   Genes: k141_130_24 or k141_29_6 or k141_40_4 or k141_51_102 or k141_51_213 or k141_67_39 or k141_67_91 or k141_67_96
2. R hydroxy acyl CoA thioesterase  C40
   (R)-3-Hydroxybutyryl-CoA + H2O => (R)-3-Hydroxybutanoate + CoA + H+  (cytosol)
   Genes: k141_73_10

Methane metabolism
1. Formate dehydrogenase, EC 1.2.1.2
   Formate + NAD+ => CO2 + NADH  (cytosol)
   Genes: k141_164_4

Cholesterol metabolism
1. Farnesyltranstransferase, EC 2.5.1.29
   Farnesyl diphosphate + Isopentenyl diphosphate => Geranylgeranyl diphosphate + Diphosphate  (cytosol)
   Genes: k141_162_13 or k141_95_18

Lysine degradation
1. GCDH
   Glutaryl-CoA mitochondria <=> Crotonoyl-CoA + CO2 + H+  (cytosol)

Glucan Metabolism
1. Glucan hydrolysis by beta-1,4- and beta-1,3 glucosidase
   Beta-1,3/1,4-glucan (Barley, n=4, Glc beta1->3,4 Glc) + 3 H2O => 4 D-Glucose  (cytosol)
   Genes: k141_140_5 or k141_140_9
2. Glucan hydrolysis by beta-1,4- and beta-1,3 glucosidase
   Beta-1,3/1,4-glucan (Barley, n=6, Glc beta1->3,4 Glc) + 5 H2O => 6 D-Glucose  (cytosol)
   Genes: k141_140_5 or k141_140_9

Putative Transporters
1. 4-aminobutyrate/glutamate antiport
   4-Aminobutanoate [cytosol] + L-Glutamate [extracellular space] <=> 4-Aminobutanoate [extracellular space] + L-Glutamate [cytosol]
   Genes: k141_150_3

Glutathione metabolism
1. Glutathione peridoxase, EC 1.11.1.9
   2 Reduced glutathione + Hydrogen peroxide => Oxidized glutathione + 2 H2O  (cytosol)
   Genes: k141_29_6

Sulfite metabolism
1. 3-Mercaptopyruvate:Cyanide Sulfurtransferase
   Mercaptopyruvate + Sulfite => Pyruvate + Thiosulfate  (cytosol)

Citrate cycle (TCA cycle)
1. Isocitrate dehydrogenase (NAD), EC 1.1.1.286, 1.1.1.41
   Isocitrate + NAD+ <=> 2-Oxoglutarate + CO2 + NADH  (cytosol)
   Genes: k141_7_21

Lipids
1. B-ketoacyl synthetase (n-C14:0), EC 2.3.1.41
   Acetyl-CoA + 17 H+ + 6 Malonyl CoA + 12 NADPH => 6 CO2 + 7 CoA + 5 H2O + 12 NADP+ + Tetradecanoate (n-C14:0)  (cytosol)
   Genes: k141_51_68

Fatty acid elongation
1. B-ketoacyl synthetase (palmitate, n-C16:0), EC 2.3.1.41, 2.3.1.85
   Acetyl-CoA + 20 H+ + 7 Malonyl CoA + 14 NADPH => 7 CO2 + 8 CoA + 6 H2O + Hexadecanoate (n-C16:0) + 14 NADP+  (cytosol)
   Genes: k141_51_68

L-alpha-aminoadipic acid (L-AAA) biosynthesis
1. R00457
   2-Oxoglutarate + L-Lysine <=> L 2 Aminoadipate 6 semialdehyde + L-Glutamate  (cytosol)

Laminarine Metabolism
1. Laminaribiase
   H2O + Laminaribiose => 2 D-Glucose  (cytosol)
   Genes: k141_140_5 or k141_140_9

Alternate Carbon
1. Manose epimerase
   D-Mannose <=> D-Glucose  (cytosol)
   Genes: k141_153_20

Terpenoid backbone biosynthesis
1. MECDPDH4E
   2-C-methyl-D-erythritol 2,4-cyclodiphosphate + Reduced ferredoxin + H+ <=> Oxidized ferredoxin + 1-hydroxy-2-methyl-2-(E)-butenyl 4-diphosphate + H2O  (cytosol)
   Genes: k141_88_17
2. 2C-methyl-D-erythritol 2,4 cyclodiphosphate dehydratase
   2-C-methyl-D-erythritol 2,4-cyclodiphosphate + NADPH => 1-hydroxy-2-methyl-2-(E)-butenyl 4-diphosphate + H2O + NADP+  (cytosol)
   Genes: k141_88_17

Cofactor and Prosthetic Group Biosynthesis, Terpenoid backbone biosynthesis
1. 2-C-methyl-D-erythritol 4-phosphate cytidylyltransferase
   2-C-methyl-D-erythritol 4-phosphate + CTP + H+ => 4-(cytidine 5'-diphospho)-2-C-methyl-D-erythritol + Diphosphate  (cytosol)
   Genes: k141_53_14

Cysteine and methionine metabolism
1. METRR
   L-Methionine <=> D-Methionine  (cytosol)

Mannitol Metabolism
1. Mannitol dehydrogenase (fructose), EC 1.1.1.11, 1.1.1.67
   D-Mannitol + NAD+ => D-Fructose + H+ + NADH  (cytosol)
   Genes: k141_164_11
2. Mannitol dehydrogenase, EC 1.1.1.255
   D-Mannitol + NAD+ <=> H+ + D-Mannose + NADH  (cytosol)
   Genes: k141_164_11

Cofactor biosynthesis: Folate biosynthesis
1. 5, 10 methylenetetrahydrofolate reductase NADPH, EC 1.5.1.20
   2 H+ + 5,10-Methylenetetrahydrofolate + NADPH => 5-Methyltetrahydrofolate + NADP+  (cytosol)
   Genes: k141_67_75

Nicotinate and nicotinamide metabolism
1. NAPRTase (rev), EC 2.4.2.11
   H+ + Nicotinate + 5-Phospho-alpha-D-ribose 1-diphosphate <=> Nicotinate D-ribonucleotide + Diphosphate  (cytosol)
   Genes: k141_103_5 or k141_107_8
2. L-aspartate oxidase, EC 1.4.1.21
   L-Aspartate + NAD+ => 2 H+ + Iminoaspartate + NADH  (cytosol)

Channel-type facilitator
1. Nitrite transport, extracellular
   Nitrite [cytosol] <=> Nitrite [extracellular space]
2. Cation Diffusion Facilitator (Cdf) Tcdb:2.A.4.2.3
   Zinc [extracellular space] => Zinc [cytosol]
   Genes: k141_51_116

beta-Alanine metabolism
1. Nalpha-(beta-alanyl)-L-histidine hydrolase IR
   L-Carnosine + H2O => Beta-Alanine + L-Histidine  (cytosol)
   Genes: k141_79_21

Other
1. Ammomnium proton dissociation
   H+ + Ammonia <=> Ammonium  (cytosol)
   Genes: none (spontaneous)

Biomass and maintenance functions
1. Nucleoside-triphosphatase (ATP), EC 3.6.1.15, 3.6.1.3, 3.6.1.5, 3.6.1.8, 3.6.3.1, 3.6.3.10, 3.6.3.11, 3.6.3.12, 3.6.3.14, 3.6.3.15, 3.6.3.16, 3.6.3.17, 3.6.3.18, 3.6.3.19, 3.6.3.2, 3.6.3.20, 3.6.3.21, 3.6.3.22, 3.6.3.23, 3.6.3.24, 3.6.3.25, 3.6.3.26, 3.6.3.27, 3.6.3.28, 3.6.3.29, 3.6.3.3, 3.6.3.30, 3.6.3.31, 3.6.3.32, 3.6.3.33, 3.6.3.34, 3.6.3.35, 3.6.3.36, 3.6.3.37, 3.6.3.38, 3.6.3.39, 3.6.3.4, 3.6.3.40, 3.6.3.41, 3.6.3.42, 3.6.3.43, 3.6.3.44, 3.6.3.46, 3.6.3.47, 3.6.3.48, 3.6.3.49, 3.6.3.5, 3.6.3.50, 3.6.3.51, 3.6.3.52, 3.6.3.53, 3.6.3.54, 3.6.3.6, 3.6.3.7, 3.6.3.8, 3.6.3.9, 3.6.4.1, 3.6.4.10, 3.6.4.11, 3.6.4.12, 3.6.4.13, 3.6.4.2, 3.6.4.3, 3.6.4.4, 3.6.4.5, 3.6.4.6, 3.6.4.7, 3.6.4.8, 3.6.4.9
   ATP + H2O => ADP + H+ + Phosphate  (cytosol)
   Genes: k141_18_27
2. ATP maintenance requirement, EC 3.6.1.15, 3.6.1.3, 3.6.1.5
   ATP + H2O => ADP + H+ + Phosphate  (cytosol)

Nitrite metabolism
1. NTRARz
   Nitrate + Reduced thioredoxin => H2O + Nitrite + Oxidized thioredoxin  (cytosol)
   Genes: k141_29_6

ORN transport
1. Ornithine transport via ABC system, EC 3.6.3.21
   ATP [cytosol] + H2O [cytosol] + Ornithine [extracellular space] => ADP [cytosol] + H+ [cytosol] + Ornithine [cytosol] + Phosphate [cytosol]
   Genes: k141_84_26

Vitamin B6 metabolism
1. P52O
   2-Oxoglutarate + Pyridoxamine 5'-phosphate => D-Glutamate + Pyridoxal 5'-phosphate  (cytosol)
2. Pyridoxine:NADP+ 4-oxidoreductase, EC 1.1.1.65
   H+ + NADPH + Pyridoxal => NADP+ + Pyridoxine  (cytosol)
   Genes: k141_107_12

TCA cycle
1. Pyruvate carboxylase, EC 6.4.1.1
   ATP + Bicarbonate + Pyruvate => ADP + H+ + Oxaloacetate + Phosphate  (cytosol)
   Genes: k141_98_13
2. Pyruvate dehydrogenase (dihydrolipoamide dehydrogenase) reversible, EC 1.8.1.4
   Dihydrolipoamide + NAD+ => H+ + Lipoamide + NADH  (cytosol)
   Genes: k141_29_5 or k141_79_23 or k141_82_57

Phenylalanine metabolism
1. Phenethylamine oxidase, EC 1.4.3.21, 1.4.3.22, 1.4.3.4, 1.4.3.6
   H2O + O2 + Phenethylamine => Hydrogen peroxide + Ammonium + Phenylacetaldehyde  (cytosol)

Aromatic Compounds Degradation, Phenylacetyl CoA Catabolom
1. PhenylethylalcoholPQQ oxidoreductase
   Phenylethyl alcohol + Pyrroloquinoline-quinone + H+ => Phenylacetaldehyde + Reduced pyrroloquinoline-quinone  (periplasm)

Pyruvate metabolism/TCA Reactions
1. Phosphoenolpyruvate carboxylase
   Bicarbonate + Phosphoenolpyruvate => Oxaloacetate + Phosphate  (cytosol)
   Genes: k141_145_2

Calvin cycle/Pentose phosphate pathway
1. Phosphoketolase (fructose-6-phosphate utilizing)
   D-Fructose 6-phosphate + Phosphate => Acetyl phosphate + D-Erythrose 4-phosphate + H2O  (cytosol)
   Genes: k141_4_1

Propanoate metabolism
1. Propionyl-CoA carboxylase, EC 6.4.1.3
   ATP + Bicarbonate + Propanoyl-CoA => ADP + H+ + (S)-Methylmalonyl-CoA + Phosphate  (cytosol)
   Genes: k141_105_14 or k141_98_14 or (k141_105_13 and k141_105_14)

Inorganic polyphosphates metabolism
1. Polyphosphate utilization  GDP dependent
   47 GDP + Polyphosphate 50 => 47 GTP + Inorganic triphosphate  (cytosol)
   Genes: k141_58_70
2. Polyphosphate kinase  PolyP synthesis
   47 ATP + Inorganic triphosphate <=> 47 ADP + Polyphosphate 50  (cytosol)
   Genes: k141_58_70

CoA Biosynthesis
1. 4'-Phosphopantothenate:L-cysteine ligase, EC 6.3.2.5
   D-4'-Phosphopantothenate + ATP + L-Cysteine => N-((R)-4-Phosphopantothenoyl)-L-cysteine + AMP + H+ + Diphosphate  (cytosol)
   Genes: k141_146_7 or k141_84_50

Translation
1. Pseudouridylate synthase
   Alpha-D-Ribose 5-phosphate + Uracil => H2O + Pseudouridine 5 phosphate  (cytosol)
   Genes: k141_75_4 or k141_95_48

Raffinose Metabolism
1. Raffinose hydrolyzing enzyme, EC 3.2.1.26
   H2O + Raffinose => D-Fructose + Melibiose  (cytosol)
   Genes: k141_88_36 or k141_95_22

Alternate Carbon source
1. Raffinose hydrolase, EC 3.2.1.26
   H2O + Raffinose => D-Fructose + Melibiose  (periplasm)
   Genes: k141_88_36 or k141_95_22

Oxidoreduction of electron transfer metabolites
1. Succinyl-coA reductase (NADPH), EC 1.2.1.76
   H+ + NADPH + Succinyl-CoA <=> CoA + NADP+ + Succinic semialdehyde  (cytosol)
   Genes: k141_161_16

MAL transport
1. SUCMALt
   L-Malate [cytosol] + Succinate [extracellular space] <=> L-Malate [extracellular space] + Succinate [cytosol]

Phosphate and sulfur
1. Sulfite reductase  NADPH2, EC 1.8.1.2
   3 H2O + Hydrogen sulfide + 3 NADP+ <=> 5 H+ + 3 NADPH + Sulfite  (cytosol)

Thiamin Biosynthesis
1. THZSN
   L-Cysteine + 1-deoxy-D-xylulose + L-Tyrosine => 4-Hydroxy-benzyl alcohol + 4-Methyl-5-(2-hydroxyethyl)-thiazole + CO2 + H2O + 2 H+ + Ammonium + Pyruvate  (cytosol)
   Genes: k141_80_89

Tryptophan metabolism
1. Tryptophan transaminase, EC 2.6.1.27
   2-Oxoglutarate + L-Tryptophan <=> L-Glutamate + Indolepyruvate  (cytosol)
   Genes: k141_112_8 or k141_146_34 or k141_46_3 or k141_98_4

Aminosugar metabolism
1. UDP-N-acetyl-D-glucosamine 2-epimerase (Hydrolysis), EC 3.2.1.183, 5.1.3.14, 5.1.3.7
   H2O + UDP-N-acetyl-D-glucosamine <=> N-Acetyl-D-mannosamine + H+ + UDP  (cytosol)
   Genes: k141_84_95
2. UDP-N-acetylglucosamine 4-epimerase, EC 5.1.3.2, 5.1.3.7
   UDP-N-acetyl-D-glucosamine <=> UDP-N-acetyl-D-galactosamine  (cytosol)
   Genes: k141_73_33

Peptidoglycan Metabolism
1. UDP-N-acetylglucosamine-N-acetylmuramyl-(pentapeptide)pyrophosphoryl-undecaprenol N-acetylglucosamine transferase, EC 2.4.1.227
   Undecaprenyl-diphospho-N-acetylmuramoyl-L-alanyl-gamma-D-glutamyl-L-lysyl-D-alanyl-D-alanine + UDP-N-acetyl-D-glucosamine => H+ + Undecaprenyl-diphospho-N-acetylmuramoyl-(N-acetylglucosamine)-L-alanyl-gamma-D-glutamyl-L-lysyl-D-alanyl-D-alanine + UDP  (cytosol)
   Genes: k141_142_4 or k141_153_17